One subsystem of AGORA 1.03 Haemophilus influenzae R2846, a genome-scale metabolic model of Haemophilus influenzae R2846: 17 reactions and 19 genes.

1. Citrate Lyase, EC 4.1.3.6
   Citrate => acetate + Oxaloacetate  (cytosol)
   Genes: g.545.peg.1381 or g.545.peg.1747

2. Malate Dehydrogenase, EC 1.1.1.299, 1.1.1.37
   (S)-malate(2-) + Nicotinamide adenine dinucleotide <=> proton + Nicotinamide adenine dinucleotide - reduced + Oxaloacetate  (cytosol)
   Genes: 262727.1.peg.1540

3. ITP oxaloacetate carboxy lyase adding ITP phosphoenolpyruvate forming, irreversible
   ITP(3-) + Oxaloacetate => carbon dioxide + IDP(3-) + Phosphoenolpyruvate  (cytosol)
   Genes: g.545.peg.312

4. Oxaloacetate synthase, reversible
   Citrate + Coenzyme A + proton <=> Acetyl-CoA + Water + Oxaloacetate  (cytosol)
   Genes: g.545.peg.822

5. phosphoenolpyruvate carboxykinase, EC 4.1.1.49
   ATP + Oxaloacetate => ADP + carbon dioxide + Phosphoenolpyruvate  (cytosol)

6. succinate dehyrdogenase
   Flavin adenine dinucleotide reduced + Ubiquinone-8 <=> Flavin adenine dinucleotide oxidized + Ubiquinol-8  (cytosol)
   Genes: g.545.peg.559 and g.545.peg.711

7. 3-Carboxy-1-hydroxypropyl-ThPP:lipoamide
   3-Carboxy-1-hydroxypropyl-ThPP + lipoamide <=> S-Succinyldihydrolipoamide + Thiamine diphosphate  (cytosol)
   Genes: g.545.peg.1671

8. 2-oxoglutarate dehydrogenase
   2-Oxoglutarate + proton + Thiamine diphosphate => 3-Carboxy-1-hydroxypropyl-ThPP + carbon dioxide  (cytosol)
   Genes: g.545.peg.1671

9. fumarate reductase
   Fumarate + Menaquinol 8 => Menaquinone 8 + Succinate  (cytosol)
   Genes: 262727.1.peg.311 and 262727.1.peg.312 and 262727.1.peg.313 and 262727.1.peg.314

10. succinate dehydrogenase (irreversible) (menaquinone8)
   Menaquinone 8 + Succinate => Fumarate + Menaquinol 8  (cytosol)
   Genes: 262727.1.peg.311 and 262727.1.peg.312 and 262727.1.peg.313 and 262727.1.peg.314

11. fumarate reductase, EC 1.3.99.1
   2-Demethylmenaquinol 8 + Fumarate => 2-Demethylmenaquinone 8 + Succinate  (cytosol)
   Genes: 262727.1.peg.311 and 262727.1.peg.312 and 262727.1.peg.313 and 262727.1.peg.314

12. succinate dehydrogenase, EC 1.3.5.1
   Flavin adenine dinucleotide oxidized + Succinate <=> Flavin adenine dinucleotide reduced + Fumarate  (cytosol)
   Genes: (g.545.peg.711 and g.545.peg.559 and unknown gene) or g.545.peg.518 or g.545.peg.416

13. fumarate reductase
   Fumarate + Ubiquinol-8 => Ubiquinone-8 + Succinate  (cytosol)

14. succinate dehydrogenase (irreversible)
   Ubiquinone-8 + Succinate => Fumarate + Ubiquinol-8  (cytosol)
   Genes: 262727.1.peg.311 and 262727.1.peg.312 and 262727.1.peg.313 and 262727.1.peg.314

15. Fumarase, EC 4.2.1.2
   Fumarate + Water <=> (S)-malate(2-)  (cytosol)
   Genes: 262727.1.peg.980

16. succinyl-CoA synthetase (ADP-forming), EC 6.2.1.5
   ATP + Coenzyme A + Succinate <=> ADP + hydrogenphosphate + Succinyl-CoA  (cytosol)
   Genes: 262727.1.peg.1553 or 262727.1.peg.1554 or 262727.1.peg.1555

17. succinyl-CoA:enzyme N6-(dihydrolipoyl)lysine S-succinyltransferase, irreversible
   dihydrolipoamide + Succinyl-CoA => S-Succinyldihydrolipoamide + Coenzyme A  (cytosol)
   Genes: g.545.peg.1123

Subsystem: Citric acid cycle